Pathway: Thiamine metabolism - Dehalobacter sp. CP
KEGG pathway deha00730
Organism: Dehalobacter sp. CP (Prokaryotes > Bacteria > Clostridia > Dehalobacter)
Derived from the reference map by orthology, which does not show that the pathway is active here.
Only part of this genome's gene assignments is listed here.
Class: Metabolism > Metabolism of cofactors and vitamins

[Reactions]
- L-Tyrosine => Iminoglycine. L-Tyrosine + S-Adenosyl-L-methionine + Reduced acceptor <=> Iminoglycine + 4-Cresol + 5'-Deoxyadenosine + L-Methionine + Acceptor (R10246, EC 4.1.99.19). Catalysed by 2-iminoacetate synthase: hydG (AAH944_02545).
- Thiamin monophosphate => Thiamine. Thiamin monophosphate + H2O <=> Thiamine + Orthophosphate (R02135, EC 3.1.3.100). Catalysed by ribosome biogenesis GTPase / thiamine phosphate phosphatase: rsgA (AAH944_04470), rsgA (AAH944_09125).
- Thiamin diphosphate => Thiamin monophosphate. Thiamin diphosphate + H2O <=> Thiamin monophosphate + Orthophosphate (R00615, EC 3.6.1.-). Catalysed by ribosome biogenesis GTPase / thiamine phosphate phosphatase: rsgA.
- D-Glyceraldehyde 3-phosphate + Pyruvate => 1-Deoxy-D-xylulose 5-phosphate. Pyruvate + D-Glyceraldehyde 3-phosphate <=> 1-Deoxy-D-xylulose 5-phosphate + CO2 (R05636, EC 2.2.1.7). Catalysed by 1-deoxy-D-xylulose-5-phosphate synthase: dxs (AAH944_06020).
- [Enzyme]-cysteine + L-Cysteine => [Enzyme]-S-sulfanylcysteine. [Enzyme]-cysteine + L-Cysteine <=> [Enzyme]-S-sulfanylcysteine + L-Alanine (R07460, EC 2.8.1.7). Catalysed by cysteine desulfurase: nifS (AAH944_05705).
